Other Amino Acid Metabolism in an organism or community that the file does not name
Subsystem of 1338_or_mb1_mdr_rdr_dp_mb2_lib_bz_fix (JorgeAEP/JorgeEspejel_MasterThesis), a genome-scale metabolic model of an organism or community that the file does not name. It holds 4 reactions and 3 genes.
The model file names no subsystems; reactions are grouped by the subsystem or pathway that their identifiers have in BiGG, VMH, KEGG or MetaCyc, so a group may be only a fragment of its pathway.

1. 4 acetamidobutyrate deacetylase, EC 3.5.1.63
   4 Acetamidobutanoate + H2O -> 4-Aminobutanoate + Acetate  (cytosol)

2. Amidase, EC 3.5.1.4
   Acetamide + H2O -> Acetate + Ammonium  (cytosol)
   Genes: JHFHOD_02725

3. D amino acid oxidase, EC 1.4.3.19, 1.4.3.3
   D-Alanine + H2O + O2 -> Hydrogen peroxide + Ammonium + Pyruvate  (cytosol)
   Genes: JHFHOD_02538

4. G glutamyltransferase, EC 2.3.2.2
   L-Alanine + Reduced glutathione -> Cys Gly + 5 L Glutamyl L alanine  (cytosol)
   Genes: JHFHOD_00940

Genes: JHFHOD_02725, JHFHOD_02538, JHFHOD_00940